One subsystem of modelKMX_Glucoseoxidase (edkerk/pcSecYeastSpecies), a genome-scale metabolic model of an organism or community that the file does not name: 21477 reactions and 269 genes (part 53 of 103).
The model file names no subsystems; reactions are grouped by the subsystem or pathway that their identifiers have in BiGG, VMH, KEGG or MetaCyc, so a group may be only a fragment of its pathway.

reaction | equation | compartment | EC | gene rule | PMID
r_0052_fwd_complex_formation | KLMA_80408_folding [mitochondrial membrane] + KLMA_20466_folding [mitochondrial membrane] + KLMA_50550_folding [cell envelope] + KLMA_30124_folding [cell envelope] => r 0052 fwd complex [cytoplasm] | several | - | - | -
r_0052_rvs_complex_formation | KLMA_80408_folding [mitochondrial membrane] + KLMA_20466_folding [mitochondrial membrane] + KLMA_50550_folding [cell envelope] + KLMA_30124_folding [cell envelope] => r 0052 rvs complex [cytoplasm] | several | - | - | -
r_0053_fwd_complex_formation | KLMA_80408_folding [mitochondrial membrane] + KLMA_20466_folding [mitochondrial membrane] + KLMA_50550_folding [cell envelope] + KLMA_30124_folding [cell envelope] => r 0053 fwd complex [cytoplasm] | several | - | - | -
r_0053_rvs_complex_formation | KLMA_80408_folding [mitochondrial membrane] + KLMA_20466_folding [mitochondrial membrane] + KLMA_50550_folding [cell envelope] + KLMA_30124_folding [cell envelope] => r 0053 rvs complex [cytoplasm] | several | - | - | -
Importing KLMA_30148 into m | KLMA 30148 peptide [cytoplasm] => KLMA 30148 peptide [mitochondrion] | several | - | - | -
export KLMA_30148 subunit from m | KLMA 30148 subunit [mitochondrion] => KLMA 30148 subunit [cytoplasm] | several | - | - | -
KLMA_30152 Signal peptidase | H2O [cytoplasm] + KLMA 30152 translocate 3 [cytoplasm] => KLMA_30152 [endoplasmic reticulum] + KLMA_30152_sp [endoplasmic reticulum] | several | - | - | -
KLMA_30152_ERNG_NG_OSTC_complex ER N-glycosylation | 3 Glucose(3)Mannose(9)GlucoseNAc(2)-PP-dolichol [endoplasmic reticulum] + KLMA_30152 [endoplasmic reticulum] => 3 dolichyl phosphate[endoplasmic reticulum] + KLMA_30152_G3M9 [endoplasmic reticulum] | several | - | - | -
KLMA_30152_export sp to cytosol | KLMA_30152_sp [endoplasmic reticulum] => KLMA 30152 sp [cytoplasm] | several | - | - | -
KLMA_30152_M9_Survaliancecplx formation of misfoled protein_Yos9p_Hrd1p_Hrd3p | 8 Ubiquitin for Transfer [cytoplasm] + KLMA_30152_M9_misf_G5 [endoplasmic reticulum] => 8 Ubiquitin [cytoplasm] + KLMA 30152 M9 misf G6 [cytoplasm] | several | - | - | -
KLMA 30152 M9 ERAD sec Dsk2p Rad23p Png1p Uba1p complex | KLMA 30152 M9 misf G6 [cytoplasm] => 6 N-acetyl-alpha-D-glucosamine 1-phosphate [cytoplasm] + 21 D-mannose [endoplasmic reticulum] + KLMA 30152 misfolding [cytoplasm] | several | - | - | -
KLMA 30152 M8 GNG G4 mature HDSVI Arf1p Pep12p Swa2p Chc1p Clc1p Apl4p Apl2p Apm1p Aps1p | H2O [cytoplasm] + GTP [cytoplasm] + KLMA 30152 M8 GNG G4 mature[Golgi] [Golgi] => H+ [cytoplasm] + phosphate [cytoplasm] + GDP [cytoplasm] + KLMA_30152_M8_GNG_G4_mature [cell envelope] | several | - | - | -
KLMA 30152 M8 GNG G4 mature HDSVII Vps1p Chc1p Clc1p | H2O [cytoplasm] + GTP [cytoplasm] + KLMA_30152_M8_GNG_G4_mature [cell envelope] => H+ [cytoplasm] + phosphate [cytoplasm] + GDP [cytoplasm] + KLMA 30152 folding [extracellular] | several | - | - | -
r_0377_3_complex_formation | KLMA 30152 folding [extracellular] => r 0377 3 complex [cytoplasm] | several | - | - | -
r_0379_3_complex_formation | KLMA 30152 folding [extracellular] => r 0379 3 complex [cytoplasm] | several | - | - | -
r_0380_3_complex_formation | KLMA 30152 folding [extracellular] => r 0380 3 complex [cytoplasm] | several | - | - | -
r_1200_3_complex_formation | KLMA 30152 folding [extracellular] => r 1200 3 complex [cytoplasm] | several | - | - | -
KLMA_30155_Post_translation_PSTA_sec_BIP_NEFS_complex | 14 ATP [cytoplasm] + 14 H2O [cytoplasm] + KLMA 30155 translocate 3 [cytoplasm] => 14 H+ [cytoplasm] + 14 ADP [cytoplasm] + 14 phosphate [cytoplasm] + KLMA_30155 [endoplasmic reticulum] | several | - | - | -
KLMA_30155_Survaliancecplx formation of misfoled protein_Yos9p_Hrd1p_Hrd3p | 8 Ubiquitin for Transfer [cytoplasm] + KLMA_30155_misf_G5 [endoplasmic reticulum] => 8 Ubiquitin [cytoplasm] + KLMA 30155 misf G6 [cytoplasm] | several | - | - | -
KLMA 30155 mature LDSV Arf1p Sec3p Sec5p Sec6p Sec8p Sec10p Sec15p Exo70p Exo84p Sec4p Chc1p Clc1p | H2O [cytoplasm] + GTP [cytoplasm] + KLMA 30155 mature[Golgi] [Golgi] => H+ [cytoplasm] + phosphate [cytoplasm] + GDP [cytoplasm] + KLMA_30155_folding [cell envelope] | several | - | - | -
r_0148_1_complex_formation | KLMA_30155_folding [cell envelope] => r 0148 1 complex [cytoplasm] | several | - | - | -
KLMA_30158 Signal peptidase | H2O [cytoplasm] + KLMA 30158 translocate 3 [cytoplasm] => KLMA_30158 [endoplasmic reticulum] + KLMA_30158_sp [endoplasmic reticulum] | several | - | - | -
KLMA_30158_export sp to cytosol | KLMA_30158_sp [endoplasmic reticulum] => KLMA 30158 sp [cytoplasm] | several | - | - | -
KLMA_30158_ERADM_sec_Sbh1p_Sss1p_Ssh1p_Cdc48p_Ubx2p_Ufd1p_Npl4p_complex | 8 Ubiquitin for Transfer [cytoplasm] + KLMA_30158_misf_G5 [endoplasmic reticulum] => 8 Ubiquitin [cytoplasm] + KLMA 30158 misf G6 [cytoplasm] | several | - | - | -
KLMA 30158 mature GLER COPI formation Arf1p Gea1p Gea2p Rer1p Erd2p Cop1p Sec26p Sec27p Sec21p Ret2p Sec28p Ret3p | 2 H2O [cytoplasm] + 2 GTP [cytoplasm] + KLMA 30158 mature[Golgi] [Golgi] => 2 H+ [cytoplasm] + 2 phosphate [cytoplasm] + 2 GDP [cytoplasm] + KLMA 30158 mature COPI G1 [cytoplasm] | several | - | - | -
KLMA 30158 mature GLER COPI uncoating and fission Rer1p Ret2p Cop1p Sec27p Sec21p Bet1p | KLMA 30158 mature COPI G1 [cytoplasm] => KLMA_30158_mature [endoplasmic reticulum] | several | - | - | -
KLMA_30158_mature_GLER3_final demand | KLMA_30158_mature [endoplasmic reticulum] => KLMA_30158_folding [endoplasmic reticulum membrane] | several | - | - | -
r_0426_complex_formation | KLMA_30158_folding [endoplasmic reticulum membrane] => r 0426 complex [cytoplasm] | several | - | - | -
KLMA_30164 Signal peptidase | H2O [cytoplasm] + KLMA 30164 translocate 3 [cytoplasm] => KLMA_30164 [endoplasmic reticulum] + KLMA_30164_sp [endoplasmic reticulum] | several | - | - | -
KLMA_30164_export sp to cytosol | KLMA_30164_sp [endoplasmic reticulum] => KLMA 30164 sp [cytoplasm] | several | - | - | -
KLMA 30164 GPI G6 M9 ERADM sec Sbh1p Sss1p Ssh1p Cdc48p Ubx2p Ufd1p Npl4p complex | 8 Ubiquitin for Transfer [cytoplasm] + KLMA_30164_GPI_G6_M9_misf_G5 [endoplasmic reticulum] => 8 Ubiquitin [cytoplasm] + KLMA 30164 GPI G6 M9 misf G6 [cytoplasm] | several | - | - | -
KLMA 30164 GPI G6 M9 ERAD sec Dsk2p Rad23p Png1p Uba1p complex | KLMA 30164 GPI G6 M9 misf G6 [cytoplasm] => 4 N-acetyl-alpha-D-glucosamine 1-phosphate [cytoplasm] + 14 D-mannose [endoplasmic reticulum] + KLMA 30164 misfolding [cytoplasm] | several | - | - | -
KLMA 30164 GPI G6 M8 GNG G4 mature GLER COPI formation Arf1p Gea1p Gea2p Rer1p Erd2p Cop1p Sec26p Sec27p Sec21p Ret2p Sec28p Ret3p | 2 H2O [cytoplasm] + 2 GTP [cytoplasm] + KLMA 30164 GPI G6 M8 GNG G4 mature[Golgi] [Golgi] => 2 H+ [cytoplasm] + 2 phosphate [cytoplasm] + 2 GDP [cytoplasm] + KLMA 30164 GPI G6 M8 GNG G4 mature COPI G1 [cytoplasm] | several | - | - | -
KLMA 30164 GPI G6 M8 GNG G4 mature GLER COPI uncoating and fission Rer1p Ret2p Cop1p Sec27p Sec21p Bet1p | KLMA 30164 GPI G6 M8 GNG G4 mature COPI G1 [cytoplasm] => KLMA_30164_mature [endoplasmic reticulum] | several | - | - | -
KLMA_30164_GPI_G6_M8_GNG_G4_mature_GLER3_final demand | KLMA_30164_mature [endoplasmic reticulum] => KLMA_30164_folding [endoplasmic reticulum membrane] | several | - | - | -
r_0916_complex_formation | KLMA_30164_folding [endoplasmic reticulum membrane] => r 0916 complex [cytoplasm] | several | - | - | -
KLMA_30194_Post_translation_PSTA_sec_BIP_NEFS_complex | 23 ATP [cytoplasm] + 23 H2O [cytoplasm] + KLMA 30194 translocate 3 [cytoplasm] => 23 H+ [cytoplasm] + 23 ADP [cytoplasm] + 23 phosphate [cytoplasm] + KLMA_30194 [endoplasmic reticulum] | several | - | - | -
KLMA_30194_ERNG_NG_OSTC_complex ER N-glycosylation | 6 Glucose(3)Mannose(9)GlucoseNAc(2)-PP-dolichol [endoplasmic reticulum] + KLMA_30194 [endoplasmic reticulum] => 6 dolichyl phosphate[endoplasmic reticulum] + KLMA_30194_G3M9 [endoplasmic reticulum] | several | - | - | -
KLMA_30194_M9_Survaliancecplx formation of misfoled protein_Yos9p_Hrd1p_Hrd3p | 8 Ubiquitin for Transfer [cytoplasm] + KLMA_30194_M9_misf_G5 [endoplasmic reticulum] => 8 Ubiquitin [cytoplasm] + KLMA 30194 M9 misf G6 [cytoplasm] | several | - | - | -
KLMA 30194 M9 ERAD sec Dsk2p Rad23p Png1p Uba1p complex | KLMA 30194 M9 misf G6 [cytoplasm] => 12 N-acetyl-alpha-D-glucosamine 1-phosphate [cytoplasm] + 42 D-mannose [endoplasmic reticulum] + KLMA 30194 misfolding [cytoplasm] | several | - | - | -
KLMA 30194 M8 GNG G4 mature transportFromGolgiToOthercompartment | KLMA 30194 M8 GNG G4 mature[Golgi] [Golgi] => KLMA_30194_folding[Golgi membrane] [Golgi membrane] | several | - | - | -
r_0373_2_complex_formation | KLMA_30194_folding[Golgi membrane] [Golgi membrane] => r 0373 2 complex [cytoplasm] | several | - | - | -
r_0374_2_complex_formation | KLMA_30194_folding[Golgi membrane] [Golgi membrane] => r 0374 2 complex [cytoplasm] | several | - | - | -
Importing KLMA_30196 into m | KLMA 30196 peptide [cytoplasm] => KLMA 30196 peptide [mitochondrion] | several | - | - | -
export KLMA_30196 subunit from m | KLMA 30196 subunit [mitochondrion] => KLMA 30196 subunit [cytoplasm] | several | - | - | -
KLMA_30204 Signal peptidase | H2O [cytoplasm] + KLMA 30204 translocate 3 [cytoplasm] => KLMA_30204 [endoplasmic reticulum] + KLMA_30204_sp [endoplasmic reticulum] | several | - | - | -
KLMA_30204_ERNG_NG_OSTC_complex ER N-glycosylation | Glucose(3)Mannose(9)GlucoseNAc(2)-PP-dolichol [endoplasmic reticulum] + KLMA_30204 [endoplasmic reticulum] => dolichyl phosphate[endoplasmic reticulum] + KLMA_30204_G3M9 [endoplasmic reticulum] | several | - | - | -
KLMA_30204_export sp to cytosol | KLMA_30204_sp [endoplasmic reticulum] => KLMA 30204 sp [cytoplasm] | several | - | - | -
KLMA 30204 M9 ERADM sec Sbh1p Sss1p Ssh1p Cdc48p Ubx2p Ufd1p Npl4p complex | 8 Ubiquitin for Transfer [cytoplasm] + KLMA_30204_M9_misf_G5 [endoplasmic reticulum] => 8 Ubiquitin [cytoplasm] + KLMA 30204 M9 misf G6 [cytoplasm] | several | - | - | -
KLMA 30204 M9 ERAD sec Dsk2p Rad23p Png1p Uba1p complex | KLMA 30204 M9 misf G6 [cytoplasm] => 2 N-acetyl-alpha-D-glucosamine 1-phosphate [cytoplasm] + 7 D-mannose [endoplasmic reticulum] + KLMA 30204 misfolding [cytoplasm] | several | - | - | -
KLMA 30204 M8 GNG G4 mature GLER COPI formation Arf1p Gea1p Gea2p Rer1p Erd2p Cop1p Sec26p Sec27p Sec21p Ret2p Sec28p Ret3p | 2 H2O [cytoplasm] + 2 GTP [cytoplasm] + KLMA 30204 M8 GNG G4 mature[Golgi] [Golgi] => 2 H+ [cytoplasm] + 2 phosphate [cytoplasm] + 2 GDP [cytoplasm] + KLMA 30204 M8 GNG G4 mature COPI G1 [cytoplasm] | several | - | - | -
KLMA 30204 M8 GNG G4 mature GLER COPI uncoating and fission Rer1p Ret2p Cop1p Sec27p Sec21p Bet1p | KLMA 30204 M8 GNG G4 mature COPI G1 [cytoplasm] => KLMA_30204_mature [endoplasmic reticulum] | several | - | - | -
KLMA_30204_M8_GNG_G4_mature_GLER3_final demand | KLMA_30204_mature [endoplasmic reticulum] => KLMA_30204_folding [endoplasmic reticulum membrane] | several | - | - | -
r_0316_complex_formation | KLMA_30204_folding [endoplasmic reticulum membrane] => r 0316 complex [cytoplasm] | several | - | - | -
KLMA_30208_Post_translation_PSTA_sec_BIP_NEFS_complex | 3 ATP [cytoplasm] + 3 H2O [cytoplasm] + KLMA 30208 translocate 3 [cytoplasm] => 3 H+ [cytoplasm] + 3 ADP [cytoplasm] + 3 phosphate [cytoplasm] + KLMA_30208 [endoplasmic reticulum] | several | - | - | -
KLMA_30208_Survaliancecplx formation of misfoled protein_Yos9p_Hrd1p_Hrd3p | 8 Ubiquitin for Transfer [cytoplasm] + KLMA_30208_misf_G5 [endoplasmic reticulum] => 8 Ubiquitin [cytoplasm] + KLMA 30208 misf G6 [cytoplasm] | several | - | - | -
KLMA 30208 mature LDSV Arf1p Sec3p Sec5p Sec6p Sec8p Sec10p Sec15p Exo70p Exo84p Sec4p Chc1p Clc1p | H2O [cytoplasm] + GTP [cytoplasm] + KLMA 30208 mature[Golgi] [Golgi] => H+ [cytoplasm] + phosphate [cytoplasm] + GDP [cytoplasm] + KLMA_30208_folding [cell envelope] | several | - | - | -
r_1514_complex_formation | KLMA_30208_folding [cell envelope] => r 1514 complex [cytoplasm] | several | - | - | -
r_1521_complex_formation | KLMA_30208_folding [cell envelope] => r 1521 complex [cytoplasm] | several | - | - | -
r_1523_complex_formation | KLMA_30208_folding [cell envelope] => r 1523 complex [cytoplasm] | several | - | - | -
r_1525_complex_formation | KLMA_30208_folding [cell envelope] => r 1525 complex [cytoplasm] | several | - | - | -
r_1535_complex_formation | KLMA_30208_folding [cell envelope] => r 1535 complex [cytoplasm] | several | - | - | -
r_1539_complex_formation | KLMA_30208_folding [cell envelope] => r 1539 complex [cytoplasm] | several | - | - | -
r_1543_complex_formation | KLMA_30208_folding [cell envelope] => r 1543 complex [cytoplasm] | several | - | - | -
r_1546_complex_formation | KLMA_30208_folding [cell envelope] => r 1546 complex [cytoplasm] | several | - | - | -
r_1555_complex_formation | KLMA_30208_folding [cell envelope] => r 1555 complex [cytoplasm] | several | - | - | -
r_1572_complex_formation | KLMA_30208_folding [cell envelope] => r 1572 complex [cytoplasm] | several | - | - | -
r_1579_complex_formation | KLMA_30208_folding [cell envelope] => r 1579 complex [cytoplasm] | several | - | - | -
r_1583_complex_formation | KLMA_30208_folding [cell envelope] => r 1583 complex [cytoplasm] | several | - | - | -
r_1603_complex_formation | KLMA_30208_folding [cell envelope] => r 1603 complex [cytoplasm] | several | - | - | -
r_1609_complex_formation | KLMA_30208_folding [cell envelope] => r 1609 complex [cytoplasm] | several | - | - | -
r_1620_complex_formation | KLMA_30208_folding [cell envelope] => r 1620 complex [cytoplasm] | several | - | - | -
r_1629_complex_formation | KLMA_30208_folding [cell envelope] => r 1629 complex [cytoplasm] | several | - | - | -
r_1641_complex_formation | KLMA_30208_folding [cell envelope] => r 1641 complex [cytoplasm] | several | - | - | -
r_1648_complex_formation | KLMA_30208_folding [cell envelope] => r 1648 complex [cytoplasm] | several | - | - | -
r_1650_complex_formation | KLMA_30208_folding [cell envelope] => r 1650 complex [cytoplasm] | several | - | - | -
r_1655_complex_formation | KLMA_30208_folding [cell envelope] => r 1655 complex [cytoplasm] | several | - | - | -
r_1670_complex_formation | KLMA_30208_folding [cell envelope] => r 1670 complex [cytoplasm] | several | - | - | -
r_1679_complex_formation | KLMA_30208_folding [cell envelope] => r 1679 complex [cytoplasm] | several | - | - | -
r_1704_complex_formation | KLMA_30208_folding [cell envelope] => r 1704 complex [cytoplasm] | several | - | - | -
r_1711_complex_formation | KLMA_30208_folding [cell envelope] => r 1711 complex [cytoplasm] | several | - | - | -
KLMA_30221 Signal peptidase | H2O [cytoplasm] + KLMA 30221 translocate 3 [cytoplasm] => KLMA_30221 [endoplasmic reticulum] + KLMA_30221_sp [endoplasmic reticulum] | several | - | - | -
KLMA_30221_export sp to cytosol | KLMA_30221_sp [endoplasmic reticulum] => KLMA 30221 sp [cytoplasm] | several | - | - | -
KLMA_30221_ERADM_sec_Sbh1p_Sss1p_Ssh1p_Cdc48p_Ubx2p_Ufd1p_Npl4p_complex | 8 Ubiquitin for Transfer [cytoplasm] + KLMA_30221_misf_G5 [endoplasmic reticulum] => 8 Ubiquitin [cytoplasm] + KLMA 30221 misf G6 [cytoplasm] | several | - | - | -
KLMA 30221 mature GLER COPI formation Arf1p Gea1p Gea2p Rer1p Erd2p Cop1p Sec26p Sec27p Sec21p Ret2p Sec28p Ret3p | 2 H2O [cytoplasm] + 2 GTP [cytoplasm] + KLMA 30221 mature[Golgi] [Golgi] => 2 H+ [cytoplasm] + 2 phosphate [cytoplasm] + 2 GDP [cytoplasm] + KLMA 30221 mature COPI G1 [cytoplasm] | several | - | - | -
KLMA 30221 mature GLER COPI uncoating and fission Rer1p Ret2p Cop1p Sec27p Sec21p Bet1p | KLMA 30221 mature COPI G1 [cytoplasm] => KLMA_30221_mature [endoplasmic reticulum] | several | - | - | -
Importing KLMA_30224 into n | KLMA 30224 peptide [cytoplasm] => KLMA 30224 peptide [nucleus] | several | - | - | -
export KLMA_30224 subunit from n | KLMA 30224 subunit [nucleus] => KLMA 30224 subunit [cytoplasm] | several | - | - | -
KLMA_30233 Signal peptidase | H2O [cytoplasm] + KLMA 30233 translocate 3 [cytoplasm] => KLMA_30233 [endoplasmic reticulum] + KLMA_30233_sp [endoplasmic reticulum] | several | - | - | -
KLMA_30233_ERNG_NG_OSTC_complex ER N-glycosylation | 3 Glucose(3)Mannose(9)GlucoseNAc(2)-PP-dolichol [endoplasmic reticulum] + KLMA_30233 [endoplasmic reticulum] => 3 dolichyl phosphate[endoplasmic reticulum] + KLMA_30233_G3M9 [endoplasmic reticulum] | several | - | - | -
KLMA_30233_export sp to cytosol | KLMA_30233_sp [endoplasmic reticulum] => KLMA 30233 sp [cytoplasm] | several | - | - | -
KLMA 30233 M9 ERADM sec Sbh1p Sss1p Ssh1p Cdc48p Ubx2p Ufd1p Npl4p complex | 8 Ubiquitin for Transfer [cytoplasm] + KLMA_30233_M9_misf_G5 [endoplasmic reticulum] => 8 Ubiquitin [cytoplasm] + KLMA 30233 M9 misf G6 [cytoplasm] | several | - | - | -
KLMA 30233 M9 ERAD sec Dsk2p Rad23p Png1p Uba1p complex | KLMA 30233 M9 misf G6 [cytoplasm] => 6 N-acetyl-alpha-D-glucosamine 1-phosphate [cytoplasm] + 21 D-mannose [endoplasmic reticulum] + KLMA 30233 misfolding [cytoplasm] | several | - | - | -
KLMA 30233 M8 GNG G4 mature GLER COPI formation Arf1p Gea1p Gea2p Rer1p Erd2p Cop1p Sec26p Sec27p Sec21p Ret2p Sec28p Ret3p | 2 H2O [cytoplasm] + 2 GTP [cytoplasm] + KLMA 30233 M8 GNG G4 mature[Golgi] [Golgi] => 2 H+ [cytoplasm] + 2 phosphate [cytoplasm] + 2 GDP [cytoplasm] + KLMA 30233 M8 GNG G4 mature COPI G1 [cytoplasm] | several | - | - | -
KLMA 30233 M8 GNG G4 mature GLER COPI uncoating and fission Rer1p Ret2p Cop1p Sec27p Sec21p Bet1p | KLMA 30233 M8 GNG G4 mature COPI G1 [cytoplasm] => KLMA_30233_mature [endoplasmic reticulum] | several | - | - | -
KLMA_30233_M8_GNG_G4_mature_GLER3_final demand | KLMA_30233_mature [endoplasmic reticulum] => KLMA_30233_folding [endoplasmic reticulum membrane] | several | - | - | -
r_0908_2_fwd_complex_formation | KLMA_30233_folding [endoplasmic reticulum membrane] => r 0908 2 fwd complex [cytoplasm] | several | - | - | -
r_0908_2_rvs_complex_formation | KLMA_30233_folding [endoplasmic reticulum membrane] => r 0908 2 rvs complex [cytoplasm] | several | - | - | -
KLMA_30234 Signal peptidase | H2O [cytoplasm] + KLMA 30234 translocate 3 [cytoplasm] => KLMA_30234 [endoplasmic reticulum] + KLMA_30234_sp [endoplasmic reticulum] | several | - | - | -
KLMA_30234_export sp to cytosol | KLMA_30234_sp [endoplasmic reticulum] => KLMA 30234 sp [cytoplasm] | several | - | - | -
KLMA_30234_GPI_G6_M9_Survaliancecplx formation of misfoled protein_Yos9p_Hrd1p_Hrd3p | 8 Ubiquitin for Transfer [cytoplasm] + KLMA_30234_GPI_G6_M9_misf_G5 [endoplasmic reticulum] => 8 Ubiquitin [cytoplasm] + KLMA 30234 GPI G6 M9 misf G6 [cytoplasm] | several | - | - | -
KLMA 30234 GPI G6 M9 ERAD sec Dsk2p Rad23p Png1p Uba1p complex | KLMA 30234 GPI G6 M9 misf G6 [cytoplasm] => 2 N-acetyl-alpha-D-glucosamine 1-phosphate [cytoplasm] + 7 D-mannose [endoplasmic reticulum] + KLMA 30234 misfolding [cytoplasm] | several | - | - | -
KLMA 30234 GPI G6 M8 GNG G4 mature LDSV Arf1p Sec3p Sec5p Sec6p Sec8p Sec10p Sec15p Exo70p Exo84p Sec4p Chc1p Clc1p | H2O [cytoplasm] + GTP [cytoplasm] + KLMA 30234 GPI G6 M8 GNG G4 mature[Golgi] [Golgi] => H+ [cytoplasm] + phosphate [cytoplasm] + GDP [cytoplasm] + KLMA_30234_folding [cell envelope] | several | - | - | -
r_1531_fwd_complex_formation | KLMA_30234_folding [cell envelope] => r 1531 fwd complex [cytoplasm] | several | - | - | -
r_1531_rvs_complex_formation | KLMA_30234_folding [cell envelope] => r 1531 rvs complex [cytoplasm] | several | - | - | -
r_1532_fwd_complex_formation | KLMA_30234_folding [cell envelope] => r 1532 fwd complex [cytoplasm] | several | - | - | -
r_1532_rvs_complex_formation | KLMA_30234_folding [cell envelope] => r 1532 rvs complex [cytoplasm] | several | - | - | -
r_1533_fwd_complex_formation | KLMA_30234_folding [cell envelope] => r 1533 fwd complex [cytoplasm] | several | - | - | -
r_1533_rvs_complex_formation | KLMA_30234_folding [cell envelope] => r 1533 rvs complex [cytoplasm] | several | - | - | -
r_1534_fwd_complex_formation | KLMA_30234_folding [cell envelope] => r 1534 fwd complex [cytoplasm] | several | - | - | -
r_1534_rvs_complex_formation | KLMA_30234_folding [cell envelope] => r 1534 rvs complex [cytoplasm] | several | - | - | -
r_1556_fwd_complex_formation | KLMA_30234_folding [cell envelope] => r 1556 fwd complex [cytoplasm] | several | - | - | -
r_1556_rvs_complex_formation | KLMA_30234_folding [cell envelope] => r 1556 rvs complex [cytoplasm] | several | - | - | -
r_1557_fwd_complex_formation | KLMA_30234_folding [cell envelope] => r 1557 fwd complex [cytoplasm] | several | - | - | -
r_1557_rvs_complex_formation | KLMA_30234_folding [cell envelope] => r 1557 rvs complex [cytoplasm] | several | - | - | -
r_1558_fwd_complex_formation | KLMA_30234_folding [cell envelope] => r 1558 fwd complex [cytoplasm] | several | - | - | -
r_1558_rvs_complex_formation | KLMA_30234_folding [cell envelope] => r 1558 rvs complex [cytoplasm] | several | - | - | -
r_1566_1_fwd_complex_formation | KLMA_30234_folding [cell envelope] => r 1566 1 fwd complex [cytoplasm] | several | - | - | -
r_1566_1_rvs_complex_formation | KLMA_30234_folding [cell envelope] => r 1566 1 rvs complex [cytoplasm] | several | - | - | -
r_1581_fwd_complex_formation | KLMA_30234_folding [cell envelope] => r 1581 fwd complex [cytoplasm] | several | - | - | -
r_1581_rvs_complex_formation | KLMA_30234_folding [cell envelope] => r 1581 rvs complex [cytoplasm] | several | - | - | -
r_1596_fwd_complex_formation | KLMA_30234_folding [cell envelope] => r 1596 fwd complex [cytoplasm] | several | - | - | -
r_1596_rvs_complex_formation | KLMA_30234_folding [cell envelope] => r 1596 rvs complex [cytoplasm] | several | - | - | -
r_1621_fwd_complex_formation | KLMA_30234_folding [cell envelope] => r 1621 fwd complex [cytoplasm] | several | - | - | -
r_1621_rvs_complex_formation | KLMA_30234_folding [cell envelope] => r 1621 rvs complex [cytoplasm] | several | - | - | -
r_1630_fwd_complex_formation | KLMA_30234_folding [cell envelope] => r 1630 fwd complex [cytoplasm] | several | - | - | -
r_1630_rvs_complex_formation | KLMA_30234_folding [cell envelope] => r 1630 rvs complex [cytoplasm] | several | - | - | -
r_1720_fwd_complex_formation | KLMA_30234_folding [cell envelope] => r 1720 fwd complex [cytoplasm] | several | - | - | -
r_1720_rvs_complex_formation | KLMA_30234_folding [cell envelope] => r 1720 rvs complex [cytoplasm] | several | - | - | -
Importing KLMA_30243 into m | KLMA 30243 peptide [cytoplasm] => KLMA 30243 peptide [mitochondrion] | several | - | - | -
export KLMA_30243 subunit from m | KLMA 30243 subunit [mitochondrion] => KLMA 30243 subunit [cytoplasm] | several | - | - | -
KLMA_30247 Signal peptidase | H2O [cytoplasm] + KLMA 30247 translocate 3 [cytoplasm] => KLMA_30247 [endoplasmic reticulum] + KLMA_30247_sp [endoplasmic reticulum] | several | - | - | -
KLMA_30247_OG_EROG_Pmt2p_Pmt5p_Pmt1p_Pmt6p_Pmt4p_Pmt3p_complex ER O-glycosylation | dolichyl D-mannosyl phosphate [endoplasmic reticulum] + KLMA_30247 [endoplasmic reticulum] => dolichyl phosphate[endoplasmic reticulum] + KLMA_30247_OG_M1 [endoplasmic reticulum] | several | - | - | -
KLMA_30247_OG_M1_ERNG_NG_OSTC_complex ER N-glycosylation | 3 Glucose(3)Mannose(9)GlucoseNAc(2)-PP-dolichol [endoplasmic reticulum] + KLMA_30247_OG_M1 [endoplasmic reticulum] => 3 dolichyl phosphate[endoplasmic reticulum] + KLMA_30247_OG_M1_G3M9 [endoplasmic reticulum] | several | - | - | -
KLMA_30247_export sp to cytosol | KLMA_30247_sp [endoplasmic reticulum] => KLMA 30247 sp [cytoplasm] | several | - | - | -
KLMA 30247 OG M1 M9 ERADM sec Sbh1p Sss1p Ssh1p Cdc48p Ubx2p Ufd1p Npl4p complex | 8 Ubiquitin for Transfer [cytoplasm] + KLMA_30247_OG_M1_M9_misf_G5 [endoplasmic reticulum] => 8 Ubiquitin [cytoplasm] + KLMA 30247 OG M1 M9 misf G6 [cytoplasm] | several | - | - | -
KLMA 30247 OG M1 M9 ERAD sec Dsk2p Rad23p Png1p Uba1p complex | KLMA 30247 OG M1 M9 misf G6 [cytoplasm] => 6 N-acetyl-alpha-D-glucosamine 1-phosphate [cytoplasm] + 22 D-mannose [endoplasmic reticulum] + KLMA 30247 misfolding [cytoplasm] | several | - | - | -
KLMA 30247 OG M1 M8 GNG G4 GOG G2 mature GLER COPI formation Arf1p Gea1p Gea2p Rer1p Erd2p Cop1p Sec26p Sec27p Sec21p Ret2p Sec28p Ret3p | 2 H2O [cytoplasm] + 2 GTP [cytoplasm] + KLMA 30247 OG M1 M8 GNG G4 GOG G2 mature[Golgi] [Golgi] => 2 H+ [cytoplasm] + 2 phosphate [cytoplasm] + 2 GDP [cytoplasm] + KLMA 30247 OG M1 M8 GNG G4 GOG G2 mature COPI G1 [cytoplasm] | several | - | - | -
KLMA 30247 OG M1 M8 GNG G4 GOG G2 mature GLER COPI uncoating and fission Rer1p Ret2p Cop1p Sec27p Sec21p Bet1p | KLMA 30247 OG M1 M8 GNG G4 GOG G2 mature COPI G1 [cytoplasm] => KLMA_30247_mature [endoplasmic reticulum] | several | - | - | -
KLMA_30267 Signal peptidase | H2O [cytoplasm] + KLMA 30267 translocate 3 [cytoplasm] => KLMA_30267 [endoplasmic reticulum] + KLMA_30267_sp [endoplasmic reticulum] | several | - | - | -
KLMA_30267_export sp to cytosol | KLMA_30267_sp [endoplasmic reticulum] => KLMA 30267 sp [cytoplasm] | several | - | - | -
KLMA_30267_Survaliancecplx formation of misfoled protein_Yos9p_Hrd1p_Hrd3p | 8 Ubiquitin for Transfer [cytoplasm] + KLMA_30267_misf_G5 [endoplasmic reticulum] => 8 Ubiquitin [cytoplasm] + KLMA 30267 misf G6 [cytoplasm] | several | - | - | -
KLMA 30267 mature LDSV Arf1p Sec3p Sec5p Sec6p Sec8p Sec10p Sec15p Exo70p Exo84p Sec4p Chc1p Clc1p | H2O [cytoplasm] + GTP [cytoplasm] + KLMA 30267 mature[Golgi] [Golgi] => H+ [cytoplasm] + phosphate [cytoplasm] + GDP [cytoplasm] + KLMA_30267_folding [cell envelope] | several | - | - | -
r_0176_2_complex_formation | KLMA_30267_folding [cell envelope] => r 0176 2 complex [cytoplasm] | several | - | - | -
KLMA_30269 Signal peptidase | H2O [cytoplasm] + KLMA 30269 translocate 3 [cytoplasm] => KLMA_30269 [endoplasmic reticulum] + KLMA_30269_sp [endoplasmic reticulum] | several | - | - | -
KLMA_30269_ERNG_NG_OSTC_complex ER N-glycosylation | 2 Glucose(3)Mannose(9)GlucoseNAc(2)-PP-dolichol [endoplasmic reticulum] + KLMA_30269 [endoplasmic reticulum] => 2 dolichyl phosphate[endoplasmic reticulum] + KLMA_30269_G3M9 [endoplasmic reticulum] | several | - | - | -
KLMA_30269_export sp to cytosol | KLMA_30269_sp [endoplasmic reticulum] => KLMA 30269 sp [cytoplasm] | several | - | - | -
KLMA 30269 M9 ERADM sec Sbh1p Sss1p Ssh1p Cdc48p Ubx2p Ufd1p Npl4p complex | 8 Ubiquitin for Transfer [cytoplasm] + KLMA_30269_M9_misf_G5 [endoplasmic reticulum] => 8 Ubiquitin [cytoplasm] + KLMA 30269 M9 misf G6 [cytoplasm] | several | - | - | -
KLMA 30269 M9 ERAD sec Dsk2p Rad23p Png1p Uba1p complex | KLMA 30269 M9 misf G6 [cytoplasm] => 4 N-acetyl-alpha-D-glucosamine 1-phosphate [cytoplasm] + 14 D-mannose [endoplasmic reticulum] + KLMA 30269 misfolding [cytoplasm] | several | - | - | -
KLMA 30269 M8 GNG G4 mature GLER COPI formation Arf1p Gea1p Gea2p Rer1p Erd2p Cop1p Sec26p Sec27p Sec21p Ret2p Sec28p Ret3p | 2 H2O [cytoplasm] + 2 GTP [cytoplasm] + KLMA 30269 M8 GNG G4 mature[Golgi] [Golgi] => 2 H+ [cytoplasm] + 2 phosphate [cytoplasm] + 2 GDP [cytoplasm] + KLMA 30269 M8 GNG G4 mature COPI G1 [cytoplasm] | several | - | - | -
KLMA 30269 M8 GNG G4 mature GLER COPI uncoating and fission Rer1p Ret2p Cop1p Sec27p Sec21p Bet1p | KLMA 30269 M8 GNG G4 mature COPI G1 [cytoplasm] => KLMA_30269_mature [endoplasmic reticulum] | several | - | - | -
KLMA_30269_M8_GNG_G4_mature_GLER3_final demand | KLMA_30269_mature [endoplasmic reticulum] => KLMA_30269_folding [endoplasmic reticulum membrane] | several | - | - | -
r_0894_fwd_complex_formation | KLMA_30269_folding [endoplasmic reticulum membrane] => r 0894 fwd complex [cytoplasm] | several | - | - | -
r_0894_rvs_complex_formation | KLMA_30269_folding [endoplasmic reticulum membrane] => r 0894 rvs complex [cytoplasm] | several | - | - | -
r_0895_fwd_complex_formation | KLMA_30269_folding [endoplasmic reticulum membrane] => r 0895 fwd complex [cytoplasm] | several | - | - | -
r_0895_rvs_complex_formation | KLMA_30269_folding [endoplasmic reticulum membrane] => r 0895 rvs complex [cytoplasm] | several | - | - | -
KLMA_30274 Signal peptidase | H2O [cytoplasm] + KLMA 30274 translocate 3 [cytoplasm] => KLMA_30274 [endoplasmic reticulum] + KLMA_30274_sp [endoplasmic reticulum] | several | - | - | -
KLMA_30274_export sp to cytosol | KLMA_30274_sp [endoplasmic reticulum] => KLMA 30274 sp [cytoplasm] | several | - | - | -
KLMA_30274_ERADM_sec_Sbh1p_Sss1p_Ssh1p_Cdc48p_Ubx2p_Ufd1p_Npl4p_complex | 8 Ubiquitin for Transfer [cytoplasm] + KLMA_30274_misf_G5 [endoplasmic reticulum] => 8 Ubiquitin [cytoplasm] + KLMA 30274 misf G6 [cytoplasm] | several | - | - | -
KLMA 30274 mature GLER COPI formation Arf1p Gea1p Gea2p Rer1p Erd2p Cop1p Sec26p Sec27p Sec21p Ret2p Sec28p Ret3p | 2 H2O [cytoplasm] + 2 GTP [cytoplasm] + KLMA 30274 mature[Golgi] [Golgi] => 2 H+ [cytoplasm] + 2 phosphate [cytoplasm] + 2 GDP [cytoplasm] + KLMA 30274 mature COPI G1 [cytoplasm] | several | - | - | -
KLMA 30274 mature GLER COPI uncoating and fission Rer1p Ret2p Cop1p Sec27p Sec21p Bet1p | KLMA 30274 mature COPI G1 [cytoplasm] => KLMA_30274_mature [endoplasmic reticulum] | several | - | - | -
KLMA_30276 Signal peptidase | H2O [cytoplasm] + KLMA 30276 translocate 3 [cytoplasm] => KLMA_30276 [endoplasmic reticulum] + KLMA_30276_sp [endoplasmic reticulum] | several | - | - | -
KLMA_30276_ERNG_NG_OSTC_complex ER N-glycosylation | Glucose(3)Mannose(9)GlucoseNAc(2)-PP-dolichol [endoplasmic reticulum] + KLMA_30276 [endoplasmic reticulum] => dolichyl phosphate[endoplasmic reticulum] + KLMA_30276_G3M9 [endoplasmic reticulum] | several | - | - | -
KLMA_30276_export sp to cytosol | KLMA_30276_sp [endoplasmic reticulum] => KLMA 30276 sp [cytoplasm] | several | - | - | -
KLMA_30276_M9_Survaliancecplx formation of misfoled protein_Yos9p_Hrd1p_Hrd3p | 8 Ubiquitin for Transfer [cytoplasm] + KLMA_30276_M9_misf_G5 [endoplasmic reticulum] => 8 Ubiquitin [cytoplasm] + KLMA 30276 M9 misf G6 [cytoplasm] | several | - | - | -
KLMA 30276 M9 ERAD sec Dsk2p Rad23p Png1p Uba1p complex | KLMA 30276 M9 misf G6 [cytoplasm] => 2 N-acetyl-alpha-D-glucosamine 1-phosphate [cytoplasm] + 7 D-mannose [endoplasmic reticulum] + KLMA 30276 misfolding [cytoplasm] | several | - | - | -
KLMA 30276 M8 GNG G4 mature LDSV Arf1p Sec3p Sec5p Sec6p Sec8p Sec10p Sec15p Exo70p Exo84p Sec4p Chc1p Clc1p | H2O [cytoplasm] + GTP [cytoplasm] + KLMA 30276 M8 GNG G4 mature[Golgi] [Golgi] => H+ [cytoplasm] + phosphate [cytoplasm] + GDP [cytoplasm] + KLMA_30276_folding [cell envelope] | several | - | - | -
r_1414_6_fwd_complex_formation | KLMA_30276_folding [cell envelope] => r 1414 6 fwd complex [cytoplasm] | several | - | - | -
r_1414_6_rvs_complex_formation | KLMA_30276_folding [cell envelope] => r 1414 6 rvs complex [cytoplasm] | several | - | - | -
r_1415_16_fwd_complex_formation | KLMA_30276_folding [cell envelope] => r 1415 16 fwd complex [cytoplasm] | several | - | - | -
r_1415_16_rvs_complex_formation | KLMA_30276_folding [cell envelope] => r 1415 16 rvs complex [cytoplasm] | several | - | - | -
r_1435_16_fwd_complex_formation | KLMA_30276_folding [cell envelope] => r 1435 16 fwd complex [cytoplasm] | several | - | - | -
r_1435_16_rvs_complex_formation | KLMA_30276_folding [cell envelope] => r 1435 16 rvs complex [cytoplasm] | several | - | - | -
r_1436_16_fwd_complex_formation | KLMA_30276_folding [cell envelope] => r 1436 16 fwd complex [cytoplasm] | several | - | - | -
r_1436_16_rvs_complex_formation | KLMA_30276_folding [cell envelope] => r 1436 16 rvs complex [cytoplasm] | several | - | - | -
r_1441_16_fwd_complex_formation | KLMA_30276_folding [cell envelope] => r 1441 16 fwd complex [cytoplasm] | several | - | - | -
r_1441_16_rvs_complex_formation | KLMA_30276_folding [cell envelope] => r 1441 16 rvs complex [cytoplasm] | several | - | - | -
r_1447_7_fwd_complex_formation | KLMA_30276_folding [cell envelope] => r 1447 7 fwd complex [cytoplasm] | several | - | - | -
r_1447_7_rvs_complex_formation | KLMA_30276_folding [cell envelope] => r 1447 7 rvs complex [cytoplasm] | several | - | - | -
r_1459_19_fwd_complex_formation | KLMA_30276_folding [cell envelope] => r 1459 19 fwd complex [cytoplasm] | several | - | - | -
r_1459_19_rvs_complex_formation | KLMA_30276_folding [cell envelope] => r 1459 19 rvs complex [cytoplasm] | several | - | - | -
r_1460_23_fwd_complex_formation | KLMA_30276_folding [cell envelope] => r 1460 23 fwd complex [cytoplasm] | several | - | - | -
r_1460_23_rvs_complex_formation | KLMA_30276_folding [cell envelope] => r 1460 23 rvs complex [cytoplasm] | several | - | - | -
r_1471_19_fwd_complex_formation | KLMA_30276_folding [cell envelope] => r 1471 19 fwd complex [cytoplasm] | several | - | - | -
r_1471_19_rvs_complex_formation | KLMA_30276_folding [cell envelope] => r 1471 19 rvs complex [cytoplasm] | several | - | - | -
r_1472_19_fwd_complex_formation | KLMA_30276_folding [cell envelope] => r 1472 19 fwd complex [cytoplasm] | several | - | - | -
r_1472_19_rvs_complex_formation | KLMA_30276_folding [cell envelope] => r 1472 19 rvs complex [cytoplasm] | several | - | - | -
r_1479_16_fwd_complex_formation | KLMA_30276_folding [cell envelope] => r 1479 16 fwd complex [cytoplasm] | several | - | - | -
r_1479_16_rvs_complex_formation | KLMA_30276_folding [cell envelope] => r 1479 16 rvs complex [cytoplasm] | several | - | - | -
r_1489_16_complex_formation | KLMA_30276_folding [cell envelope] => r 1489 16 complex [cytoplasm] | several | - | - | -
r_1490_20_fwd_complex_formation | KLMA_30276_folding [cell envelope] => r 1490 20 fwd complex [cytoplasm] | several | - | - | -
r_1490_20_rvs_complex_formation | KLMA_30276_folding [cell envelope] => r 1490 20 rvs complex [cytoplasm] | several | - | - | -
r_1492_9_fwd_complex_formation | KLMA_30276_folding [cell envelope] => r 1492 9 fwd complex [cytoplasm] | several | - | - | -
r_1492_9_rvs_complex_formation | KLMA_30276_folding [cell envelope] => r 1492 9 rvs complex [cytoplasm] | several | - | - | -
r_1493_16_fwd_complex_formation | KLMA_30276_folding [cell envelope] => r 1493 16 fwd complex [cytoplasm] | several | - | - | -
r_1493_16_rvs_complex_formation | KLMA_30276_folding [cell envelope] => r 1493 16 rvs complex [cytoplasm] | several | - | - | -
r_1494_16_fwd_complex_formation | KLMA_30276_folding [cell envelope] => r 1494 16 fwd complex [cytoplasm] | several | - | - | -
r_1494_16_rvs_complex_formation | KLMA_30276_folding [cell envelope] => r 1494 16 rvs complex [cytoplasm] | several | - | - | -
r_1584_11_fwd_complex_formation | KLMA_30276_folding [cell envelope] => r 1584 11 fwd complex [cytoplasm] | several | - | - | -
r_1584_11_rvs_complex_formation | KLMA_30276_folding [cell envelope] => r 1584 11 rvs complex [cytoplasm] | several | - | - | -
r_1643_11_fwd_complex_formation | KLMA_30276_folding [cell envelope] => r 1643 11 fwd complex [cytoplasm] | several | - | - | -
r_1643_11_rvs_complex_formation | KLMA_30276_folding [cell envelope] => r 1643 11 rvs complex [cytoplasm] | several | - | - | -
r_1644_10_fwd_complex_formation | KLMA_30276_folding [cell envelope] => r 1644 10 fwd complex [cytoplasm] | several | - | - | -
r_1644_10_rvs_complex_formation | KLMA_30276_folding [cell envelope] => r 1644 10 rvs complex [cytoplasm] | several | - | - | -
r_1658_10_fwd_complex_formation | KLMA_30276_folding [cell envelope] => r 1658 10 fwd complex [cytoplasm] | several | - | - | -
r_1658_10_rvs_complex_formation | KLMA_30276_folding [cell envelope] => r 1658 10 rvs complex [cytoplasm] | several | - | - | -
r_1661_10_fwd_complex_formation | KLMA_30276_folding [cell envelope] => r 1661 10 fwd complex [cytoplasm] | several | - | - | -
r_1661_10_rvs_complex_formation | KLMA_30276_folding [cell envelope] => r 1661 10 rvs complex [cytoplasm] | several | - | - | -
r_1666_10_fwd_complex_formation | KLMA_30276_folding [cell envelope] => r 1666 10 fwd complex [cytoplasm] | several | - | - | -
r_1666_10_rvs_complex_formation | KLMA_30276_folding [cell envelope] => r 1666 10 rvs complex [cytoplasm] | several | - | - | -
KLMA_30281 Signal peptidase | H2O [cytoplasm] + KLMA 30281 translocate 3 [cytoplasm] => KLMA_30281 [endoplasmic reticulum] + KLMA_30281_sp [endoplasmic reticulum] | several | - | - | -
KLMA_30281_ERNG_NG_OSTC_complex ER N-glycosylation | 3 Glucose(3)Mannose(9)GlucoseNAc(2)-PP-dolichol [endoplasmic reticulum] + KLMA_30281 [endoplasmic reticulum] => 3 dolichyl phosphate[endoplasmic reticulum] + KLMA_30281_G3M9 [endoplasmic reticulum] | several | - | - | -
KLMA_30281_export sp to cytosol | KLMA_30281_sp [endoplasmic reticulum] => KLMA 30281 sp [cytoplasm] | several | - | - | -
KLMA_30281_M9_Survaliancecplx formation of misfoled protein_Yos9p_Hrd1p_Hrd3p | 8 Ubiquitin for Transfer [cytoplasm] + KLMA_30281_M9_misf_G5 [endoplasmic reticulum] => 8 Ubiquitin [cytoplasm] + KLMA 30281 M9 misf G6 [cytoplasm] | several | - | - | -
KLMA 30281 M9 ERAD sec Dsk2p Rad23p Png1p Uba1p complex | KLMA 30281 M9 misf G6 [cytoplasm] => 6 N-acetyl-alpha-D-glucosamine 1-phosphate [cytoplasm] + 21 D-mannose [endoplasmic reticulum] + KLMA 30281 misfolding [cytoplasm] | several | - | - | -
Importing KLMA_30292 into m | KLMA 30292 peptide [cytoplasm] => KLMA 30292 peptide [mitochondrion] | several | - | - | -
export KLMA_30292 subunit from m | KLMA 30292 subunit [mitochondrion] => KLMA 30292 subunit [cytoplasm] | several | - | - | -
Importing KLMA_30300 into n | KLMA 30300 peptide [cytoplasm] => KLMA 30300 peptide [nucleus] | several | - | - | -
export KLMA_30300 subunit from n | KLMA 30300 subunit [nucleus] => KLMA 30300 subunit [cytoplasm] | several | - | - | -
KLMA_30302 Signal peptidase | H2O [cytoplasm] + KLMA 30302 translocate 3 [cytoplasm] => KLMA_30302 [endoplasmic reticulum] + KLMA_30302_sp [endoplasmic reticulum] | several | - | - | -
KLMA_30302_ERNG_NG_OSTC_complex ER N-glycosylation | 3 Glucose(3)Mannose(9)GlucoseNAc(2)-PP-dolichol [endoplasmic reticulum] + KLMA_30302 [endoplasmic reticulum] => 3 dolichyl phosphate[endoplasmic reticulum] + KLMA_30302_G3M9 [endoplasmic reticulum] | several | - | - | -
KLMA_30302_export sp to cytosol | KLMA_30302_sp [endoplasmic reticulum] => KLMA 30302 sp [cytoplasm] | several | - | - | -

Subsystem: Transport